AGORA2 Bifidobacterium dentium ATCC 27679: Transport, extracellular (part 2 of 4)
Organism: Bifidobacterium dentium ATCC 27679
471 reactions and 117 genes.

- ATP [cytosol] + BILR M16 [extracellular space] + Water [cytosol] → ADP [cytosol] + BILR M16 [cytosol] + proton [cytosol] + hydrogenphosphate [cytosol]. Predicted glucuronide ABC transporter BILR M16, encoded by 871562.3.863_59.peg or 871562.3.864_61.peg or 871562.3.865_60.peg.
- BILR M7 [cytosol] → BILR M7 [extracellular space]. beta-glucuronidase reaction product export BILR M7, no gene assigned.
- ATP [cytosol] + Bosentan Glucuronide [extracellular space] + Water [cytosol] → ADP [cytosol] + Bosentan Glucuronide [cytosol] + proton [cytosol] + hydrogenphosphate [cytosol]. Predicted glucuronide ABC transporter Bosentan Glucuronide, encoded by 871562.3.863_59.peg or 871562.3.864_61.peg or 871562.3.865_60.peg.
- Bosentan [cytosol] → Bosentan [extracellular space]. beta-glucuronidase reaction product export Bosentan, no gene assigned.
- Biotin [extracellular space] ⇌ Biotin [cytosol]. Biotin uptake via permease (reversible), no gene assigned.
- ATP [cytosol] + Biotin [extracellular space] + Water [cytosol] → ADP [cytosol] + Biotin [cytosol] + proton [cytosol] + hydrogenphosphate [cytosol]. Biotin transport via ABC system, encoded by 871562.3.347_16.peg. MetaNetX MNXR27598.
- ATP [cytosol] + Benzoic Acid Glucuronide [extracellular space] + Water [cytosol] → ADP [cytosol] + Benzoic Acid Glucuronide [cytosol] + proton [cytosol] + hydrogenphosphate [cytosol]. Predicted glucuronide ABC transporter Benzoic Acid Glucuronide, encoded by 871562.3.863_59.peg or 871562.3.864_61.peg or 871562.3.865_60.peg.
- benzoate [cytosol] → benzoate [extracellular space]. beta-glucuronidase reaction product export Benzoate, no gene assigned.
- ATP [cytosol] + S-carboxy ibuprofen glucuronide [extracellular space] + Water [cytosol] → ADP [cytosol] + S-carboxy ibuprofen glucuronide [cytosol] + proton [cytosol] + hydrogenphosphate [cytosol]. Predicted glucuronide ABC transporter (in),S-carboxy ibuprofen glucuronide, encoded by 871562.3.863_59.peg or 871562.3.864_61.peg or 871562.3.865_60.peg.
- S-carboxy ibuprofen [cytosol] → S-carboxy ibuprofen [extracellular space]. beta-glucuronidase reaction product export,S-carboxy ibuprofen, no gene assigned.
- calcium(2+) [extracellular space] + proton [cytosol] → calcium(2+) [cytosol] + proton [extracellular space]. Calcium transport via proton antiport, irreversible, no gene assigned. MetaNetX MNXR1036.
- ATP [cytosol] + Carbamazepine Glucuronide [extracellular space] + Water [cytosol] → ADP [cytosol] + Carbamazepine Glucuronide [cytosol] + proton [cytosol] + hydrogenphosphate [cytosol]. Predicted glucuronide ABC transporter Carbamazepine Glucuronide, encoded by 871562.3.863_59.peg or 871562.3.864_61.peg or 871562.3.865_60.peg.
- Carbamazepine [cytosol] → Carbamazepine [extracellular space]. beta-glucuronidase reaction product export Carbamazepine, no gene assigned.
- ATP [cytosol] + Cadmium [cytosol] + Water [cytosol] → ADP [cytosol] + Cadmium [extracellular space] + proton [cytosol] + hydrogenphosphate [cytosol]. cadmium transport out via ABC system (EC 3.6.3.3, 3.6.3.46), encoded by HMPREF0168_RS00805 or HMPREF0168_RS10735. MetaNetX MNXR19981.
- Cadmium [cytosol] + proton [extracellular space] + potassium [extracellular space] ⇌ Cadmium [extracellular space] + proton [cytosol] + potassium [cytosol]. cadmium transport out via antiport, reversible, encoded by HMPREF0168_RS01690. MetaNetX MNXR79902.
- potassium [extracellular space] ⇌ potassium [cytosol]. potassium transport via uniport reversible (facilitated diffusion), no gene assigned. MetaNetX MNXR3189.
- proton [extracellular space] + potassium [cytosol] → proton [cytosol] + potassium [extracellular space]. potassium proton antiporter irreversible, encoded by HMPREF0168_RS02800 or HMPREF0168_RS02795.
- proton [extracellular space] + potassium [extracellular space] + Zinc [cytosol] ⇌ proton [cytosol] + potassium [cytosol] + Zinc [extracellular space]. Zinc transport out via antiport, encoded by HMPREF0168_RS01690. MetaNetX MNXR27629.
- ATP [cytosol] + Water [cytosol] + Zinc [extracellular space] → ADP [cytosol] + proton [cytosol] + hydrogenphosphate [cytosol] + Zinc [cytosol]. zinc transport via ABC system (EC 3.6.3.5), encoded by (HMPREF0168_RS04735 or HMPREF0168_RS07470) and HMPREF0168_RS04740 and HMPREF0168_RS04745. MetaNetX MNXR5385.
- ATP [cytosol] + CD6168 Glucuronide [extracellular space] + Water [cytosol] → ADP [cytosol] + CD6168 Glucuronide [cytosol] + proton [cytosol] + hydrogenphosphate [cytosol]. Predicted glucuronide ABC transporter CD6168 Glucuronide, encoded by 871562.3.863_59.peg or 871562.3.864_61.peg or 871562.3.865_60.peg.
- CD6168 [cytosol] → CD6168 [extracellular space]. beta-glucuronidase reaction product export CD6168, no gene assigned.
- ATP [cytosol] + cellobiose [extracellular space] + Water [cytosol] → ADP [cytosol] + cellobiose [cytosol] + proton [cytosol] + hydrogenphosphate [cytosol]. Cellobiose transport via ATP transporter, no gene assigned.
- ATP [cytosol] + L-cysteinylglycine [extracellular space] + Water [cytosol] → ADP [cytosol] + L-cysteinylglycine [cytosol] + proton [cytosol] + hydrogenphosphate [cytosol]. L-cysteinylglycine transport via ABC system, encoded by (HMPREF0168_RS10970 or HMPREF0168_RS06285) or HMPREF0168_RS01815 or (HMPREF0168_RS01980 or HMPREF0168_RS10820 or HMPREF0168_RS05715 or HMPREF0168_RS01975). MetaNetX MNXR1130.
- ATP [cytosol] + Chloramphenicol 3-Glucuronide [extracellular space] + Water [cytosol] → ADP [cytosol] + Chloramphenicol 3-Glucuronide [cytosol] + proton [cytosol] + hydrogenphosphate [cytosol]. Predicted glucuronide ABC transporter Chloramphenicol 3-Glucuronide, encoded by 871562.3.863_59.peg or 871562.3.864_61.peg or 871562.3.865_60.peg.
- ATP [cytosol] + Carboxycelecoxib Glucuronide [extracellular space] + Water [cytosol] → ADP [cytosol] + Carboxycelecoxib Glucuronide [cytosol] + proton [cytosol] + hydrogenphosphate [cytosol]. Predicted glucuronide ABC transporter Carboxycelecoxib Glucuronide, encoded by 871562.3.863_59.peg or 871562.3.864_61.peg or 871562.3.865_60.peg.
- Carboxycelecoxib [cytosol] → Carboxycelecoxib [extracellular space]. beta-glucuronidase reaction product export Carboxycelecoxib, no gene assigned.
- ATP [cytosol] + Celecoxib Glucuronide [extracellular space] + Water [cytosol] → ADP [cytosol] + Celecoxib Glucuronide [cytosol] + proton [cytosol] + hydrogenphosphate [cytosol]. Predicted glucuronide ABC transporter Celecoxib Glucuronide, encoded by 871562.3.863_59.peg or 871562.3.864_61.peg or 871562.3.865_60.peg.
- Celecoxib [cytosol] → Celecoxib [extracellular space]. beta-glucuronidase reaction product export Celecoxib, no gene assigned.
- Clopidogrel Carboxylic Acid [cytosol] → Clopidogrel Carboxylic Acid [extracellular space]. beta-glucuronidase reaction product export Clopidogrel Carboxylic Acid, no gene assigned.
- ATP [cytosol] + Clopidogrel Acyl-Beta-D-Glucuronide [extracellular space] + Water [cytosol] → ADP [cytosol] + Clopidogrel Acyl-Beta-D-Glucuronide [cytosol] + proton [cytosol] + hydrogenphosphate [cytosol]. Predicted glucuronide ABC transporter Clopidogrel Acyl-Beta-D-Glucuronide, encoded by 871562.3.863_59.peg or 871562.3.864_61.peg or 871562.3.865_60.peg.
- Carbon dioxide [extracellular space] ⇌ Carbon dioxide [cytosol]. CO2 Transporter via Diffusion, no gene assigned. MetaNetX MNXR96810.
- Co2+ [cytosol] ⇌ Co2+ [extracellular space]. cobalt transport in/out via permease (no H+), encoded by HMPREF0168_RS02960. MetaNetX MNXR82021.
- cerivastatin-M1 [cytosol] → cerivastatin-M1 [extracellular space]. beta-glucuronidase reaction product export cerivastatin-M1, no gene assigned.
- cerivastatin-M23 [cytosol] → cerivastatin-M23 [extracellular space]. beta-glucuronidase reaction product export cerivastatin-M23, no gene assigned.
- ATP [cytosol] + cerivastatin-M1-glucuronide [extracellular space] + Water [cytosol] → ADP [cytosol] + cerivastatin-M1-glucuronide [cytosol] + proton [cytosol] + hydrogenphosphate [cytosol]. Predicted glucuronide ABC transporter cerivastatin-M1-glucuronide, encoded by 871562.3.863_59.peg or 871562.3.864_61.peg or 871562.3.865_60.peg.
- ATP [cytosol] + cerivastatin-M23-glucuronide [extracellular space] + Water [cytosol] → ADP [cytosol] + cerivastatin-M23-glucuronide [cytosol] + proton [cytosol] + hydrogenphosphate [cytosol]. Predicted glucuronide ABC transporter cerivastatin-M23-glucuronide, encoded by 871562.3.863_59.peg or 871562.3.864_61.peg or 871562.3.865_60.peg.
- L-cysteine [extracellular space] + proton [extracellular space] ⇌ L-cysteine [cytosol] + proton [cytosol]. L-cysteine reversible transport via proton symport, no gene assigned.
- ATP [cytosol] + Deaminated Amiodarone Glucuronide (M14) [extracellular space] + Water [cytosol] → ADP [cytosol] + Deaminated Amiodarone Glucuronide (M14) [cytosol] + proton [cytosol] + hydrogenphosphate [cytosol]. Predicted glucuronide ABC transporter Deaminated Amiodarone Glucuronide (M14), encoded by 871562.3.863_59.peg or 871562.3.864_61.peg or 871562.3.865_60.peg.
- Deaminated Amiodarone (M5) [cytosol] → Deaminated Amiodarone (M5) [extracellular space]. beta-glucuronidase reaction product export Deaminated Amiodarone (M5), no gene assigned.
- ATP [cytosol] + Diclofenac Acyl Glucuronide [extracellular space] + Water [cytosol] → ADP [cytosol] + Diclofenac Acyl Glucuronide [cytosol] + proton [cytosol] + hydrogenphosphate [cytosol]. Predicted glucuronide ABC transporter Diclofenac Acyl Glucuronide, encoded by 871562.3.863_59.peg or 871562.3.864_61.peg or 871562.3.865_60.peg.
- Diclofenac [cytosol] → Diclofenac [extracellular space]. beta-glucuronidase reaction product export Diclofenac, no gene assigned.
- ATP [cytosol] + Di-N-Desethylamiodarone Glucuronide Conjugate (DDEA_Glc) [extracellular space] + Water [cytosol] → ADP [cytosol] + Di-N-Desethylamiodarone Glucuronide Conjugate (DDEA_Glc) [cytosol] + proton [cytosol] + hydrogenphosphate [cytosol]. Predicted glucuronide ABC transporter Di-N-Desethylamiodarone Glucuronide Conjugate (DDEA_Glc), encoded by 871562.3.863_59.peg or 871562.3.864_61.peg or 871562.3.865_60.peg.
- Di-N-Desethylamiodarone (DDEA) [cytosol] → Di-N-Desethylamiodarone (DDEA) [extracellular space]. beta-glucuronidase reaction product export Di-N-Desethylamiodarone (DDEA), no gene assigned.
- ATP [cytosol] + Desmethylastemozole Glucuronide [extracellular space] + Water [cytosol] → ADP [cytosol] + Desmethylastemozole Glucuronide [cytosol] + proton [cytosol] + hydrogenphosphate [cytosol]. Predicted glucuronide ABC transporter Desmethylastemozole Glucuronide, encoded by 871562.3.863_59.peg or 871562.3.864_61.peg or 871562.3.865_60.peg.
- Desmethylastemizole [cytosol] → Desmethylastemizole [extracellular space]. beta-glucuronidase reaction product export Desmethylastemizole, no gene assigned.
- ATP [cytosol] + Dextrin [extracellular space] + Water [cytosol] → ADP [cytosol] + Dextrin [cytosol] + proton [cytosol] + hydrogenphosphate [cytosol]. Dextrin uptake via ABC transporter, no gene assigned.
- ATP [cytosol] + Digoxin 16-Glucuronide [extracellular space] + Water [cytosol] → ADP [cytosol] + Digoxin 16-Glucuronide [cytosol] + proton [cytosol] + hydrogenphosphate [cytosol]. Predicted glucuronide ABC transporter Digoxin 16-Glucuronide, encoded by 871562.3.863_59.peg or 871562.3.864_61.peg or 871562.3.865_60.peg.
- Digoxin [cytosol] → Digoxin [extracellular space]. beta-glucuronidase reaction product export Digoxin, no gene assigned.
- ATP [cytosol] + Deleobuvir Glucuronide [extracellular space] + Water [cytosol] → ADP [cytosol] + Deleobuvir Glucuronide [cytosol] + proton [cytosol] + hydrogenphosphate [cytosol]. Predicted glucuronide ABC transporter Deleobuvir Glucuronide, encoded by 871562.3.863_59.peg or 871562.3.864_61.peg or 871562.3.865_60.peg.
- Deleobuvir [cytosol] → Deleobuvir [extracellular space]. beta-glucuronidase reaction product export Deleobuvir, no gene assigned.
- 5-O-Desmethyl Donepezil [cytosol] → 5-O-Desmethyl Donepezil [extracellular space]. beta-glucuronidase reaction product export 5-O-Desmethyl Donepezil, no gene assigned.
- 6-O-Desmethyldonepezil [cytosol] → 6-O-Desmethyldonepezil [extracellular space]. beta-glucuronidase reaction product export 6-O-Desmethyldonepezil, no gene assigned.
- ATP [cytosol] + Donepezil Metabolite M11 [extracellular space] + Water [cytosol] → ADP [cytosol] + Donepezil Metabolite M11 [cytosol] + proton [cytosol] + hydrogenphosphate [cytosol]. Predicted glucuronide ABC transporter Donepezil Metabolite M11, encoded by 871562.3.863_59.peg or 871562.3.864_61.peg or 871562.3.865_60.peg.
- ATP [cytosol] + Donepezil Metabolite M12 [extracellular space] + Water [cytosol] → ADP [cytosol] + Donepezil Metabolite M12 [cytosol] + proton [cytosol] + hydrogenphosphate [cytosol]. Predicted glucuronide ABC transporter Donepezil Metabolite M12, encoded by 871562.3.863_59.peg or 871562.3.864_61.peg or 871562.3.865_60.peg.
- ATP [cytosol] + Donepezil Metabolite M13 [extracellular space] + Water [cytosol] → ADP [cytosol] + Donepezil Metabolite M13 [cytosol] + proton [cytosol] + hydrogenphosphate [cytosol]. Predicted glucuronide ABC transporter Donepezil Metabolite M13, encoded by 871562.3.863_59.peg or 871562.3.864_61.peg or 871562.3.865_60.peg.
- ATP [cytosol] + Donepezil Metabolite M14 [extracellular space] + Water [cytosol] → ADP [cytosol] + Donepezil Metabolite M14 [cytosol] + proton [cytosol] + hydrogenphosphate [cytosol]. Predicted glucuronide ABC transporter Donepezil Metabolite M14, encoded by 871562.3.863_59.peg or 871562.3.864_61.peg or 871562.3.865_60.peg.
- Donepezil Metabolite M9 [cytosol] → Donepezil Metabolite M9 [extracellular space]. beta-glucuronidase reaction product export Donepezil Metabolite M9, no gene assigned.
- ATP [cytosol] + Etravarine Dihydroxylated Glucuronide [extracellular space] + Water [cytosol] → ADP [cytosol] + Etravarine Dihydroxylated Glucuronide [cytosol] + proton [cytosol] + hydrogenphosphate [cytosol]. Predicted glucuronide ABC transporter Etravarine Dihydroxylated Glucuronide, encoded by 871562.3.863_59.peg or 871562.3.864_61.peg or 871562.3.865_60.peg.
- Etravarine Dihydroxylated (M4, M5, M6) [cytosol] → Etravarine Dihydroxylated (M4, M5, M6) [extracellular space]. beta-glucuronidase reaction product export Etravarine Dihydroxylated (M4  M5  M6), no gene assigned.
- ATP [cytosol] + Dihydroxyvoriconazole Glucuronide [extracellular space] + Water [cytosol] → ADP [cytosol] + Dihydroxyvoriconazole Glucuronide [cytosol] + proton [cytosol] + hydrogenphosphate [cytosol]. Predicted glucuronide ABC transporter Dihydroxyvoriconazole Glucuronide, encoded by 871562.3.863_59.peg or 871562.3.864_61.peg or 871562.3.865_60.peg.
- Dihydroxyvoriconazole [cytosol] → Dihydroxyvoriconazole [extracellular space]. beta-glucuronidase reaction product export Dihydroxyvoriconazole, no gene assigned.
- ATP [cytosol] + 2-deoxy-D-ribose [extracellular space] + Water [cytosol] → ADP [cytosol] + 2-deoxy-D-ribose [cytosol] + proton [cytosol] + hydrogenphosphate [cytosol]. Deoxyribose transport via ABC system, encoded by (HMPREF0168_RS08535 or HMPREF0168_RS10250) and HMPREF0168_RS08525 and HMPREF0168_RS08530 and HMPREF0168_RS10245. MetaNetX MNXR53371.
- ATP [cytosol] + Dextrorphan O-Glucuronide [extracellular space] + Water [cytosol] → ADP [cytosol] + Dextrorphan O-Glucuronide [cytosol] + proton [cytosol] + hydrogenphosphate [cytosol]. Predicted glucuronide ABC transporter Dextrorphan O-Glucuronide, encoded by 871562.3.863_59.peg or 871562.3.864_61.peg or 871562.3.865_60.peg.
- Dextrorphan [cytosol] → Dextrorphan [extracellular space]. beta-glucuronidase reaction product export Dextrorphan, no gene assigned.
- ATP [cytosol] + Efavirenz Glucuronide [extracellular space] + Water [cytosol] → ADP [cytosol] + Efavirenz Glucuronide [cytosol] + proton [cytosol] + hydrogenphosphate [cytosol]. Predicted glucuronide ABC transporter Efavirenz Glucuronide, encoded by 871562.3.863_59.peg or 871562.3.864_61.peg or 871562.3.865_60.peg.
- Efavirenz [cytosol] → Efavirenz [extracellular space]. beta-glucuronidase reaction product export Efavirenz, no gene assigned.
- ATP [cytosol] + Eltrombopag Glucuronide (M2) [extracellular space] + Water [cytosol] → ADP [cytosol] + Eltrombopag Glucuronide (M2) [cytosol] + proton [cytosol] + hydrogenphosphate [cytosol]. Predicted glucuronide ABC transporter Eltrombopag Glucuronide (M2), encoded by 871562.3.863_59.peg or 871562.3.864_61.peg or 871562.3.865_60.peg.
- ATP [cytosol] + Eltrombopag M3 (Glucuronide Conjugate) [extracellular space] + Water [cytosol] → ADP [cytosol] + Eltrombopag M3 (Glucuronide Conjugate) [cytosol] + proton [cytosol] + hydrogenphosphate [cytosol]. Predicted glucuronide ABC transporter Eltrombopag M3 (Glucuronide Conjugate), encoded by 871562.3.863_59.peg or 871562.3.864_61.peg or 871562.3.865_60.peg.
- ATP [cytosol] + Eltrombopag M4 (Glucuronide Conjugate) [extracellular space] + Water [cytosol] → ADP [cytosol] + Eltrombopag M4 (Glucuronide Conjugate) [cytosol] + proton [cytosol] + hydrogenphosphate [cytosol]. Predicted glucuronide ABC transporter Eltrombopag M4 (Glucuronide Conjugate), encoded by 871562.3.863_59.peg or 871562.3.864_61.peg or 871562.3.865_60.peg.
- Eltrombopag [cytosol] → Eltrombopag [extracellular space]. beta-glucuronidase reaction product export Eltrombopag, no gene assigned.
- ATP [cytosol] + 17beta-estradiol 3-glucosiduronic acid [extracellular space] + Water [cytosol] → ADP [cytosol] + 17beta-estradiol 3-glucosiduronic acid [cytosol] + proton [cytosol] + hydrogenphosphate [cytosol]. 17Beta-Estradiol 3-Glucosiduronic Acid Transport by ABCa8, encoded by 871562.3.863_59.peg or 871562.3.864_61.peg or 871562.3.865_60.peg.
- Estradiol c [cytosol] → Estradiol c [extracellular space]. beta-glucuronidase reaction product export estradiol, no gene assigned.
- ATP [cytosol] + 16-Glucuronide-estriol [extracellular space] + Water [cytosol] → ADP [cytosol] + 16-Glucuronide-estriol [cytosol] + proton [cytosol] + hydrogenphosphate [cytosol]. Predicted glucuronide ABC transporter estriol-16-glucuronide, encoded by 871562.3.863_59.peg or 871562.3.864_61.peg or 871562.3.865_60.peg.
- Estriol c [cytosol] → Estriol c [extracellular space]. beta-glucuronidase reaction product export estriol, no gene assigned.
- ATP [cytosol] + estrone 3-glucosiduronic acid [extracellular space] + Water [cytosol] → ADP [cytosol] + estrone 3-glucosiduronic acid [cytosol] + proton [cytosol] + hydrogenphosphate [cytosol]. Predicted glucuronide ABC transporter Estrone-3-glucuronide, encoded by 871562.3.863_59.peg or 871562.3.864_61.peg or 871562.3.865_60.peg.
- Estrone cytosol [cytosol] → Estrone cytosol [extracellular space]. beta-glucuronidase reaction product export estrone, no gene assigned.
- Ethanol [extracellular space] + proton [extracellular space] ⇌ Ethanol [cytosol] + proton [cytosol]. ethanol reversible transport via proton symport, no gene assigned.
- ATP [cytosol] + Ezetimibe Glucuronide [extracellular space] + Water [cytosol] → ADP [cytosol] + Ezetimibe Glucuronide [cytosol] + proton [cytosol] + hydrogenphosphate [cytosol]. Predicted glucuronide ABC transporter Ezetimibe Glucuronide, encoded by 871562.3.863_59.peg or 871562.3.864_61.peg or 871562.3.865_60.peg.
- Ezetimibe [cytosol] → Ezetimibe [extracellular space]. beta-glucuronidase reaction product export Ezetimibe, no gene assigned.
- ATP [cytosol] + Fe3+ [extracellular space] + Water [cytosol] → ADP [cytosol] + Fe3+ [cytosol] + proton [cytosol] + hydrogenphosphate [cytosol]. iron (III) transport via ABC system (EC 3.6.3.30), no gene assigned. MetaNetX MNXR2227.
- ATP [cytosol] + Folate [cytosol] + Water [cytosol] → ADP [cytosol] + Folate [extracellular space] + proton [cytosol] + hydrogenphosphate [cytosol]. Folate Transport by ABCa11, encoded by 871562.3.1989_27.peg or 871562.3.2130_27.peg.
- Folate [cytosol] → Folate [extracellular space]. Folate secretion, no gene assigned.
- Formate [extracellular space] ⇌ Formate [cytosol]. formate transport via diffusion, no gene assigned.
- D-Fructose [extracellular space] + Phosphoenolpyruvate [cytosol] → D-Fructose 1-phosphate [cytosol] + Pyruvate [cytosol]. D-fructose transport via PEP:Pyr PTS, encoded by unknown gene and (HMPREF0168_RS08140 or HMPREF0168_RS08135) and unknown genes. MetaNetX MNXR82881.
- Fumarate [extracellular space] + proton [extracellular space] → Fumarate [cytosol] + proton [cytosol]. fumarate irreversible transport via symport, no gene assigned.
- ATP [cytosol] + fluvstatin-glucuronide [extracellular space] + Water [cytosol] → ADP [cytosol] + fluvstatin-glucuronide [cytosol] + proton [cytosol] + hydrogenphosphate [cytosol]. Predicted glucuronide ABC transporter fluvstatin-glucuronide, encoded by 871562.3.863_59.peg or 871562.3.864_61.peg or 871562.3.865_60.peg.
- ATP [cytosol] + des-isopropyl-dihydro-fluvastatin-tetranor-glucuronide [extracellular space] + Water [cytosol] → ADP [cytosol] + des-isopropyl-dihydro-fluvastatin-tetranor-glucuronide [cytosol] + proton [cytosol] + hydrogenphosphate [cytosol]. Predicted glucuronide ABC transporter des-isopropyl-dihydro-fluvastatin-tetranor-glucuronide, encoded by 871562.3.863_59.peg or 871562.3.864_61.peg or 871562.3.865_60.peg.
- des-isopropyl-dihydro-fluvastatin-tetranor [cytosol] → des-isopropyl-dihydro-fluvastatin-tetranor [extracellular space]. beta-glucuronidase reaction product export des-isopropyl-dihydro-fluvastatin-tetranor, no gene assigned.
- fluvastatin [cytosol] → fluvastatin [extracellular space]. beta-glucuronidase reaction product export fluvastatin, no gene assigned.
- D-Galactosamine [extracellular space] + proton [extracellular space] ⇌ D-Galactosamine [cytosol] + proton [cytosol]. galactosamine transport (proton symport), no gene assigned.
- galactitol [extracellular space] + Phosphoenolpyruvate [cytosol] → Galactitol 1-phosphate [cytosol] + Pyruvate [cytosol]. Galactitol transport via PEP:Pyr PTS, encoded by (HMPREF0168_RS08140 or HMPREF0168_RS08135) and unknown genes. MetaNetX MNXR2532.
- ATP [cytosol] + D-Galactose [extracellular space] + Water [cytosol] → ADP [cytosol] + D-Galactose [cytosol] + proton [cytosol] + hydrogenphosphate [cytosol]. D-galactose transport via ABC system (EC 3.6.3.17), no gene assigned. MetaNetX MNXR50923.
- D-Galactose [extracellular space] ⇌ D-Galactose [cytosol]. Galactose Transport (Uniport), no gene assigned. MetaNetX MNXR100025.
- D-Galactose [extracellular space] + 2 proton [extracellular space] → D-Galactose [cytosol] + 2 proton [cytosol]. D-Galactose Transport via Proton Symport, encoded by HMPREF0168_RS00950.
- D-Glucosamine [extracellular space] + Phosphoenolpyruvate [cytosol] → D-Glucosamine 6-phosphate [cytosol] + Pyruvate [cytosol]. D-glucosamine transport via PEP:Pyr PTS, encoded by unknown gene and (HMPREF0168_RS08140 or HMPREF0168_RS08135). MetaNetX MNXR2545.
- ATP [cytosol] + glucuronide-conjugate of 3-methoxy-acetaminophen [extracellular space] + Water [cytosol] → ADP [cytosol] + glucuronide-conjugate of 3-methoxy-acetaminophen [cytosol] + proton [cytosol] + hydrogenphosphate [cytosol]. Predicted glucuronide ABC transporter glucuronide-conjugate of 3-methoxy-acetaminophen, encoded by 871562.3.863_59.peg or 871562.3.864_61.peg or 871562.3.865_60.peg.
- D-gluconate [extracellular space] + proton [extracellular space] ⇌ D-gluconate [cytosol] + proton [cytosol]. D-gluconate transport via proton symport, reversible, no gene assigned. MetaNetX MNXR2667.
- D-glucuronate [extracellular space] + proton [extracellular space] ⇌ D-glucuronate [cytosol] + proton [cytosol]. glucuronate transport in via proton symport, no gene assigned. MetaNetX MNXR2684.
- ATP [cytosol] + D-glucose [extracellular space] + Water [cytosol] → ADP [cytosol] + D-glucose [cytosol] + proton [cytosol] + hydrogenphosphate [cytosol]. D-glucose transport via ABC system (EC 3.6.3.17), encoded by (HMPREF0168_RS09625 or HMPREF0168_RS09605 or HMPREF0168_RS09955 or HMPREF0168_RS09715 or HMPREF0168_RS08815 or HMPREF0168_RS09980 or HMPREF0168_RS06585) and (HMPREF0168_RS08760 or HMPREF0168_RS09600 or HMPREF0168_RS09705 or HMPREF0168_RS09620) and (HMPREF0168_RS09610 or HMPREF0168_RS09985 or HMPREF0168_RS09960 or HMPREF0168_RS09720 or HMPREF0168_RS08810). MetaNetX MNXR93922.
- D-glucose [extracellular space] + Phosphoenolpyruvate [cytosol] → D-Glucose 6-phosphate [cytosol] + Pyruvate [cytosol]. D-glucose transport via PEP:Pyr PTS, encoded by ((HMPREF0168_RS08140 or HMPREF0168_RS08135) and unknown genes or (HMPREF0168_RS00160 and HMPREF0168_RS00160). MetaNetX MNXR93928.
- D-glucose [extracellular space] + proton [extracellular space] → D-glucose [cytosol] + proton [cytosol]. D-glucose transport in via proton symport, encoded by (HMPREF0168_RS02620 or HMPREF0168_RS01250) or HMPREF0168_RS00950. MetaNetX MNXR93933.
- ATP [cytosol] + Galantamine Glucuronide [extracellular space] + Water [cytosol] → ADP [cytosol] + Galantamine Glucuronide [cytosol] + proton [cytosol] + hydrogenphosphate [cytosol]. Predicted glucuronide ABC transporter Galantamine Glucuronide, encoded by 871562.3.863_59.peg or 871562.3.864_61.peg or 871562.3.865_60.peg.
- Galantamine [cytosol] → Galantamine [extracellular space]. beta-glucuronidase reaction product export Galantamine, no gene assigned.
- ATP [cytosol] + Glycyl-L-asparagine [extracellular space] + Water [cytosol] → ADP [cytosol] + Glycyl-L-asparagine [cytosol] + proton [cytosol] + hydrogenphosphate [cytosol]. Glycyl-L-asparagine transport via ABC system, encoded by (HMPREF0168_RS10970 or HMPREF0168_RS06285) or HMPREF0168_RS01815 or (HMPREF0168_RS01975 or HMPREF0168_RS05715 or HMPREF0168_RS10820 or HMPREF0168_RS01980). MetaNetX MNXR66738.
- ATP [cytosol] + Glycyl-L-aspartate [extracellular space] + Water [cytosol] → ADP [cytosol] + Glycyl-L-aspartate [cytosol] + proton [cytosol] + hydrogenphosphate [cytosol]. Glycyl-L-aspartate transport via ABC system, encoded by (HMPREF0168_RS06285 or HMPREF0168_RS10970) or HMPREF0168_RS01815 or (HMPREF0168_RS10820 or HMPREF0168_RS01980 or HMPREF0168_RS05715 or HMPREF0168_RS01975). MetaNetX MNXR66732.
- ATP [cytosol] + Gly-Cys [extracellular space] + Water [cytosol] → ADP [cytosol] + Gly-Cys [cytosol] + proton [cytosol] + hydrogenphosphate [cytosol]. Gly-Cys ABC transporter, encoded by (HMPREF0168_RS10970 or HMPREF0168_RS06285) or HMPREF0168_RS01815 or (HMPREF0168_RS05715 or HMPREF0168_RS01975 or HMPREF0168_RS01980 or HMPREF0168_RS10820). MetaNetX MNXR29608.
- Glycerol [cytosol] ⇌ Glycerol [extracellular space]. Glycerol Transport via Channel, encoded by HMPREF0168_RS10680. MetaNetX MNXR100343.
- ATP [cytosol] + Glycyl-L-glutamine [extracellular space] + Water [cytosol] → ADP [cytosol] + Glycyl-L-glutamine [cytosol] + proton [cytosol] + hydrogenphosphate [cytosol]. Glycyl-L-glutamine transport via ABC system, encoded by (HMPREF0168_RS06285 or HMPREF0168_RS10970) or HMPREF0168_RS01815 or (HMPREF0168_RS05715 or HMPREF0168_RS01975 or HMPREF0168_RS01980 or HMPREF0168_RS10820). MetaNetX MNXR66739.
- ATP [cytosol] + Glycyl-L-glutamate [extracellular space] + Water [cytosol] → ADP [cytosol] + Glycyl-L-glutamate [cytosol] + proton [cytosol] + hydrogenphosphate [cytosol]. Glycyl-L-glutamate transport via ABC system, encoded by (HMPREF0168_RS10970 or HMPREF0168_RS06285) or HMPREF0168_RS01815 or (HMPREF0168_RS01975 or HMPREF0168_RS05715 or HMPREF0168_RS10820 or HMPREF0168_RS01980). MetaNetX MNXR66729.
- Glycylleucine [extracellular space] + proton [extracellular space] → Glycylleucine [cytosol] + proton [cytosol]. Transport of Glycylleucine by the Apical Pept1 Amino Acid Transporters, encoded by (HMPREF0168_RS10970 or HMPREF0168_RS06285) or HMPREF0168_RS01815 or (HMPREF0168_RS10820 or HMPREF0168_RS01980 or HMPREF0168_RS01975 or HMPREF0168_RS05715). MetaNetX MNXR100350.
- ATP [cytosol] + Glycyl-L-methionine [extracellular space] + Water [cytosol] → ADP [cytosol] + Glycyl-L-methionine [cytosol] + proton [cytosol] + hydrogenphosphate [cytosol]. Glycyl-L-methionine transport via ABC system, encoded by (HMPREF0168_RS10970 or HMPREF0168_RS06285) or HMPREF0168_RS01815 or (HMPREF0168_RS05715 or HMPREF0168_RS01975 or HMPREF0168_RS10820 or HMPREF0168_RS01980). MetaNetX MNXR66730.
- ATP [cytosol] + Glycylphenylalanine [extracellular space] + Water [cytosol] → ADP [cytosol] + Glycylphenylalanine [cytosol] + proton [cytosol] + hydrogenphosphate [cytosol]. Glycyl-L-phenylalanine transport via ABC system, encoded by (HMPREF0168_RS10970 or HMPREF0168_RS06285) or HMPREF0168_RS01815 or (HMPREF0168_RS01980 or HMPREF0168_RS10820 or HMPREF0168_RS05715 or HMPREF0168_RS01975). MetaNetX MNXR29610.
- ATP [cytosol] + Glycylproline [extracellular space] + Water [cytosol] → ADP [cytosol] + Glycylproline [cytosol] + proton [cytosol] + hydrogenphosphate [cytosol]. Glycyl-L-proline transport via ABC system, encoded by (HMPREF0168_RS06285 or HMPREF0168_RS10970) or HMPREF0168_RS01815 or (HMPREF0168_RS01975 or HMPREF0168_RS05715 or HMPREF0168_RS01980 or HMPREF0168_RS10820). MetaNetX MNXR27780.
- ATP [cytosol] + Glycyl-L-tyrosine [extracellular space] + Water [cytosol] → ADP [cytosol] + Glycyl-L-tyrosine [cytosol] + proton [cytosol] + hydrogenphosphate [cytosol]. Glycyl-L-tyrosine transport via ABC system, encoded by (HMPREF0168_RS06285 or HMPREF0168_RS10970) or HMPREF0168_RS01815 or (HMPREF0168_RS01975 or HMPREF0168_RS05715 or HMPREF0168_RS01980 or HMPREF0168_RS10820). MetaNetX MNXR29611.
- ATP [cytosol] + Gemfibrozil 1-O-Beta-Glucuronide [extracellular space] + Water [cytosol] → ADP [cytosol] + Gemfibrozil 1-O-Beta-Glucuronide [cytosol] + proton [cytosol] + hydrogenphosphate [cytosol]. Predicted glucuronide ABC transporter Gemfibrozil 1-O-Beta-Glucuronide, encoded by 871562.3.863_59.peg or 871562.3.864_61.peg or 871562.3.865_60.peg.
- ATP [cytosol] + M3 Glucuronide [extracellular space] + Water [cytosol] → ADP [cytosol] + M3 Glucuronide [cytosol] + proton [cytosol] + hydrogenphosphate [cytosol]. Predicted glucuronide ABC transporter M3 Glucuronide, encoded by 871562.3.863_59.peg or 871562.3.864_61.peg or 871562.3.865_60.peg.
- Gemfibrozil M3 (Benzoic Acid Metabolite) [cytosol] → Gemfibrozil M3 (Benzoic Acid Metabolite) [extracellular space]. beta-glucuronidase reaction product export Gemfibrozil M3 (Benzoic Acid Metabolite), no gene assigned.
- ATP [cytosol] + M2 Glucuronide [extracellular space] + Water [cytosol] → ADP [cytosol] + M2 Glucuronide [cytosol] + proton [cytosol] + hydrogenphosphate [cytosol]. Predicted glucuronide ABC transporter M2 Glucuronide, encoded by 871562.3.863_59.peg or 871562.3.864_61.peg or 871562.3.865_60.peg.
- Gemfibrozil M2 (Benzyl Alcohol Metabolite) [cytosol] → Gemfibrozil M2 (Benzyl Alcohol Metabolite) [extracellular space]. beta-glucuronidase reaction product export Gemfibrozil M2 (Benzyl Alcohol Metabolite), no gene assigned.